One subsystem of iNaus (maureencarey/paradigm), a genome-scale metabolic model of an organism or community that the file does not name: 59 reactions.
The model file names no subsystems; reactions are grouped by the subsystem or pathway that their identifiers have in BiGG, VMH, KEGG or MetaCyc, so a group may be only a fragment of its pathway.

1. Molybdate transport via ABC system, EC 3.6.3.29
   ATP [cytoplasm] + H2O [cytoplasm] + Molybdate [extracellular] → ADP [cytoplasm] + H+ [cytoplasm] + Molybdate [cytoplasm] + Phosphate [cytoplasm]

2. Sulfate transport via ABC system, EC 3.6.3.25
   ATP [cytoplasm] + H2O [cytoplasm] + Sulfate [extracellular] → ADP [cytoplasm] + H+ [cytoplasm] + Phosphate [cytoplasm] + Sulfate [cytoplasm]

3. D-xylose transport via ABC system
   ATP [cytoplasm] + H2O [cytoplasm] + D-Xylose [extracellular] → ADP [cytoplasm] + H+ [cytoplasm] + Phosphate [cytoplasm] + D-Xylose [cytoplasm]

4. Thiosulfate transport via ABC system, EC 3.6.3.25
   ATP [cytoplasm] + H2O [cytoplasm] + Thiosulfate [extracellular] → ADP [cytoplasm] + H+ [cytoplasm] + Phosphate [cytoplasm] + Thiosulfate [cytoplasm]

5. Xylobiose ABC transport
   ATP [cytoplasm] + H2O [cytoplasm] + Xylobiose [extracellular] → ADP [cytoplasm] + H+ [cytoplasm] + Phosphate [cytoplasm] + Xylobiose [cytoplasm]

6. Cadminum transport out via antiport
   Cadmium [cytoplasm] + H+ [extracellular] + Potassium [extracellular] → Cadmium [extracellular] + H+ [cytoplasm] + Potassium [cytoplasm]

7. Ethanesulfonate transport via ABC system
   ATP [cytoplasm] + Ethanesulfonate [extracellular] + H2O [cytoplasm] → ADP [cytoplasm] + Ethanesulfonate [cytoplasm] + H+ [cytoplasm] + Phosphate [cytoplasm]

8. Hexanesulfonate transport via ABC system
   ATP [cytoplasm] + H2O [cytoplasm] + Hexanesulfonate [extracellular] → ADP [cytoplasm] + H+ [cytoplasm] + Hexanesulfonate [cytoplasm] + Phosphate [cytoplasm]

9. Cysteate transport via ABC system
   L-Cysteate [extracellular] + ATP [cytoplasm] + H2O [cytoplasm] → L-Cysteate [cytoplasm] + ADP [cytoplasm] + H+ [cytoplasm] + Phosphate [cytoplasm]

10. Methanesulfonate transport via ABC system
   ATP [cytoplasm] + H2O [cytoplasm] + Methanesulfonate [extracellular] → ADP [cytoplasm] + H+ [cytoplasm] + Methanesulfonate [cytoplasm] + Phosphate [cytoplasm]

11. Potassium ABC transporter, EC 3.6.3.12, 3.6.3.10
   ATP [cytoplasm] + H2O [cytoplasm] + Potassium [extracellular] → ADP [cytoplasm] + H+ [cytoplasm] + Potassium [cytoplasm] + Phosphate [cytoplasm]

12. Phosphate transport via ABC system, EC 3.6.3.27
   ATP [cytoplasm] + H2O [cytoplasm] + Phosphate [extracellular] → ADP [cytoplasm] + H+ [cytoplasm] + 2 Phosphate [cytoplasm]

13. Spermidine transport via ABC system, EC 3.6.3.31
   ATP [cytoplasm] + H2O [cytoplasm] + Spermidine [extracellular] → ADP [cytoplasm] + H+ [cytoplasm] + Phosphate [cytoplasm] + Spermidine [cytoplasm]

14. Trehalose  transport via ABC system
   ATP [cytoplasm] + H2O [cytoplasm] + Trehalose [extracellular] → ADP [cytoplasm] + H+ [cytoplasm] + Phosphate [cytoplasm] + Trehalose [cytoplasm]

15. Iron (III) transport via ABC system, EC 3.6.3.30
   ATP [cytoplasm] + Iron (Fe3+) [extracellular] + H2O [cytoplasm] → ADP [cytoplasm] + Iron (Fe3+) [cytoplasm] + H+ [cytoplasm] + Phosphate [cytoplasm]

16. Putrescine transport via ABC system, EC 3.6.3.31
   ATP [cytoplasm] + H2O [cytoplasm] + Putrescine [extracellular] → ADP [cytoplasm] + H+ [cytoplasm] + Phosphate [cytoplasm] + Putrescine [cytoplasm]

17. Na+/K+ Exchanging ATPase, EC 3.6.3.9
   ATP [cytoplasm] + H2O [cytoplasm] + Potassium [extracellular] + Sodium [cytoplasm] → ADP [cytoplasm] + H+ [cytoplasm] + Potassium [cytoplasm] + Sodium [extracellular] + Phosphate [cytoplasm]

18. Inositol transport in via ABC transport
   ATP [cytoplasm] + H2O [cytoplasm] + Myo-Inositol [extracellular] → ADP [cytoplasm] + H+ [cytoplasm] + Myo-Inositol [cytoplasm] + Phosphate [cytoplasm]

19. Calcium efflux  via ABC system, EC 3.6.3.8
   ATP [cytoplasm] + Calcium [cytoplasm] + H2O [cytoplasm] → ADP [cytoplasm] + Calcium [extracellular] + H+ [cytoplasm] + Phosphate [cytoplasm]

20. Cobalamin uptake in via ABC transport
   ATP [cytoplasm] + Cob II alamin [extracellular] + H2O [cytoplasm] → ADP [cytoplasm] + Cob II alamin [cytoplasm] + H+ [cytoplasm] + Phosphate [cytoplasm]

21. Ferrichrome transport via ABC system
   ATP [cytoplasm] + Ferrichrome C24H38FeN9O11 [extracellular] + H2O [cytoplasm] → ADP [cytoplasm] + Ferrichrome C24H38FeN9O11 [cytoplasm] + H+ [cytoplasm] + Phosphate [cytoplasm]

22. Sulfoacetate transport via ABC system
   ATP [cytoplasm] + H2O [cytoplasm] + Sulfoacetate [extracellular] → ADP [cytoplasm] + H+ [cytoplasm] + Phosphate [cytoplasm] + Sulfoacetate [cytoplasm]

23. Maltose transport via ABC system, EC 3.6.3.19
   ATP [cytoplasm] + H2O [cytoplasm] + Maltose [extracellular] → ADP [cytoplasm] + H+ [cytoplasm] + Maltose [cytoplasm] + Phosphate [cytoplasm]

24. D-ribose transport via ABC system, EC 3.6.3.17
   ATP [cytoplasm] + H2O [cytoplasm] + D-Ribose [extracellular] → ADP [cytoplasm] + H+ [cytoplasm] + Phosphate [cytoplasm] + D-Ribose [cytoplasm]

25. Iron  III  dicitrate transport via ABC system
   ATP [cytoplasm] + 2 Citrate [extracellular] + Iron (Fe3+) [extracellular] + H2O [cytoplasm] → ADP [cytoplasm] + 2 Citrate [cytoplasm] + Iron (Fe3+) [cytoplasm] + H+ [cytoplasm] + Phosphate [cytoplasm]

26. L-glutamine transport via ABC system, EC 3.6.3.21
   ATP [cytoplasm] + L-Glutamine [extracellular] + H2O [cytoplasm] → ADP [cytoplasm] + L-Glutamine [cytoplasm] + H+ [cytoplasm] + Phosphate [cytoplasm]

27. MALTHPabc
   ATP [cytoplasm] + H2O [cytoplasm] + Maltoheptaose [extracellular] → ADP [cytoplasm] + H+ [cytoplasm] + Maltoheptaose [cytoplasm] + Phosphate [cytoplasm]

28. Cobalt (Co+2) transport via diffusion (extracellular to cytoplasm)
   Co2+ [cytoplasm] → Co2+ [extracellular]

29. Taurine transport via ABC system, EC 3.6.3.36
   ATP [cytoplasm] + H2O [cytoplasm] + Taurine [extracellular] → ADP [cytoplasm] + H+ [cytoplasm] + Phosphate [cytoplasm] + Taurine [cytoplasm]

30. MOPS transport via ABC system
   ATP [cytoplasm] + H2O [cytoplasm] + MOPS [extracellular] → ADP [cytoplasm] + H+ [cytoplasm] + MOPS [cytoplasm] + Phosphate [cytoplasm]

31. Iron (II) transport via ABC system
   ATP [cytoplasm] + Fe2+ [extracellular] + H2O [cytoplasm] → ADP [cytoplasm] + Fe2+ [cytoplasm] + H+ [cytoplasm] + Phosphate [cytoplasm]

32. Manganese transport via ABC system, EC 3.6.3.35
   ATP [cytoplasm] + H2O [cytoplasm] + Manganese [extracellular] → ADP [cytoplasm] + H+ [cytoplasm] + Manganese [cytoplasm] + Phosphate [cytoplasm]

33. D-glucose transport via ABC system, EC 3.6.3.17
   ATP [cytoplasm] + D-Glucose [extracellular] + H2O [cytoplasm] → ADP [cytoplasm] + D-Glucose [cytoplasm] + H+ [cytoplasm] + Phosphate [cytoplasm]

34. H+-exporting ATPase, EC 3.6.3.6
   ATP [cytoplasm] + H2O [cytoplasm] + H+ [cytoplasm] → ADP [cytoplasm] + 2 H+ [extracellular] + Phosphate [cytoplasm]

35. Cadmium transport out via ABC system, EC 3.6.3.3, 3.6.3.46
   ATP [cytoplasm] + Cadmium [cytoplasm] + H2O [cytoplasm] → ADP [cytoplasm] + Cadmium [extracellular] + H+ [cytoplasm] + Phosphate [cytoplasm]

36. Xylotriose ABC transport
   ATP [cytoplasm] + H2O [cytoplasm] + Xylotriose [extracellular] → ADP [cytoplasm] + H+ [cytoplasm] + Phosphate [cytoplasm] + Xylotriose [cytoplasm]

37. Oligo-xylan ABC transport
   ATP [cytoplasm] + H2O [cytoplasm] + Xylan (4 backbone units, 1 glcur side chain) [extracellular] → ADP [cytoplasm] + H+ [cytoplasm] + Phosphate [cytoplasm] + Xylan (4 backbone units, 1 glcur side chain) [cytoplasm]

38. Butanesulfonate transport via ABC system
   ATP [cytoplasm] + Butanesulfonate [extracellular] + H2O [cytoplasm] → ADP [cytoplasm] + Butanesulfonate [cytoplasm] + H+ [cytoplasm] + Phosphate [cytoplasm]

39. Isethionate transport via ABC system
   ATP [cytoplasm] + H2O [cytoplasm] + Isethionate [extracellular] → ADP [cytoplasm] + H+ [cytoplasm] + Isethionate [cytoplasm] + Phosphate [cytoplasm]

40. Pyrophosphate energized proton pump, EC 3.6.1.1
   H2O [cytoplasm] + Diphosphate [cytoplasm] → H+ [extracellular] + 2 Phosphate [cytoplasm]

41. Maltohexaose transport via ABC system
   ATP [cytoplasm] + H2O [cytoplasm] + Maltohexaose [extracellular] → ADP [cytoplasm] + H+ [cytoplasm] + Maltohexaose [cytoplasm] + Phosphate [cytoplasm]

42. Sn-Glycerol 3-phosphate transport via ABC system, EC 3.6.3.20
   ATP [cytoplasm] + Glycerol 3-phosphate [extracellular] + H2O [cytoplasm] → ADP [cytoplasm] + Glycerol 3-phosphate [cytoplasm] + H+ [cytoplasm] + Phosphate [cytoplasm]

43. ATP synthase three protons for one ATP
   ADP [cytoplasm] + 3 H+ [extracellular] + Phosphate [cytoplasm] → ATP [cytoplasm] + H2O [cytoplasm] + 2 H+ [cytoplasm]

44. Bicarbonate transport via ABC
   ATP [cytoplasm] + H2O [cytoplasm] + Bicarbonate [extracellular] → ADP [cytoplasm] + H+ [cytoplasm] + Bicarbonate [cytoplasm] + Phosphate [cytoplasm]

45. Maltotriose transport via ABC system, EC 3.6.3
   ATP [cytoplasm] + H2O [cytoplasm] + Maltotriose [extracellular] → ADP [cytoplasm] + H+ [cytoplasm] + Maltotriose [cytoplasm] + Phosphate [cytoplasm]

46. Glucosylglycerol ABC transporter (periplasm)
   ATP [cytoplasm] + 2-(beta-D-Glucosyl)-sn-glycerol [extracellular] + H2O [cytoplasm] → ADP [cytoplasm] + 2-(beta-D-Glucosyl)-sn-glycerol [cytoplasm] + H+ [cytoplasm] + Phosphate [cytoplasm]

47. Protein_t
   protein [cytoplasm] → protein [extracellular]

48. g3ps_t
   Glycerophosphoserine [extracellular] ⇌ Glycerophosphoserine [cytoplasm]

49. Nitrate transport in via nitrite antiport
   Nitrite [cytoplasm] + Nitrate [extracellular] → Nitrite [extracellular] + Nitrate [cytoplasm]

50. Magnesium transport in/out via permease (no H+)
   Magnesium [cytoplasm] → Magnesium [extracellular]

51. Magnesium transport via ABC system, EC 3.6.3.2
   ATP [cytoplasm] + H2O [cytoplasm] + Magnesium [extracellular] → ADP [cytoplasm] + H+ [cytoplasm] + Magnesium [cytoplasm] + Phosphate [cytoplasm]

52. Nickel transport in/out via permease(noH+)
   Nickel [cytoplasm] → Nickel [extracellular]

53. Nickel transport via ABC system, EC 3.6.3.24
   ATP [cytoplasm] + H2O [cytoplasm] + Nickel [extracellular] → ADP [cytoplasm] + H+ [cytoplasm] + Nickel [cytoplasm] + Phosphate [cytoplasm]

54. Acetoin transport via ABC system
   R Acetoin [extracellular] + ATP [cytoplasm] + H2O [cytoplasm] → R Acetoin [cytoplasm] + ADP [cytoplasm] + H+ [cytoplasm] + Phosphate [cytoplasm]

55. Acetoin efflux  via ABC system
   R Acetoin [cytoplasm] + ATP [cytoplasm] + H2O [cytoplasm] → R Acetoin [extracellular] + ADP [cytoplasm] + H+ [cytoplasm] + Phosphate [cytoplasm]

56. Copper export via ATPase, EC 3.6.3.4
   ATP [cytoplasm] + Copper [cytoplasm] + H2O [cytoplasm] → ADP [cytoplasm] + Copper [extracellular] + H+ [cytoplasm] + Phosphate [cytoplasm]

57. Copper transport via ABC system, EC 3.6.3.4
   ATP [cytoplasm] + Copper [extracellular] + H2O [cytoplasm] → ADP [cytoplasm] + Copper [cytoplasm] + H+ [cytoplasm] + Phosphate [cytoplasm]

58. Zinc transport out via antiport
   H+ [extracellular] + Potassium [extracellular] + Zinc [cytoplasm] → H+ [cytoplasm] + Potassium [cytoplasm] + Zinc [extracellular]

59. Zinc transport via ABC system, EC 3.6.3.5
   ATP [cytoplasm] + H2O [cytoplasm] + Zinc [extracellular] → ADP [cytoplasm] + H+ [cytoplasm] + Phosphate [cytoplasm] + Zinc [cytoplasm]

Subsystem: Transport